Cholesterol metabolism in Latilactobacillus curvatus
Subsystem of Latilactobacillus_curvatus_ELA214060_testmultiplegenomes (TheMEMOLab/SalmonMicrobialGenomeAtlas_SMGA), a genome-scale metabolic model of Latilactobacillus curvatus. It holds 4 reactions and 3 genes.

1. Dimethylallyltranstransferase (DMATT), EC 2.5.1.1
   Dimethylallyl diphosphate + Isopentenyl diphosphate → Geranyl diphosphate + Diphosphate  (cytosol)

2. Geranyltranstransferase (GRTT), EC 2.5.1.10
   Geranyl diphosphate + Isopentenyl diphosphate → Farnesyl diphosphate + Diphosphate  (cytosol)
   Genes: Latilactobacillus_curvatus_ELA214060__testmultiplegenomes.RAST.CDS.949

3. Farnesyltranstransferase (Trans, Trans, Cis-Geranylgeranyl Diphosphate-Generating) (FT), EC 2.5.1.-
   Farnesyl diphosphate + Isopentenyl diphosphate → Diphosphate + trans,trans,cis-Geranylgeranyl diphosphate  (cytosol)
   Genes: Latilactobacillus_curvatus_ELA214060__testmultiplegenomes.RAST.CDS.1139

4. (R)-Mevalonate:NADP+ Oxidoreductase (Coa Acylating) (r0488)
   CoA + (R)-mevalonate + 2 NADP+ ⇌ 2 H+ + Hydroxymethylglutaryl-CoA + 2 NADPH  (cytosol)
   Genes: Latilactobacillus_curvatus_ELA214060__testmultiplegenomes.RAST.CDS.757